Valine, leucine, and isoleucine metabolism in an organism or community that the file does not name
Subsystem of MegaModel for ASV00903 from 7 GCFs (ModelSEED/ProjectNotebooks), a genome-scale metabolic model of an organism or community that the file does not name. It holds 8 reactions and 6 genes.
The model file names no subsystems; reactions are grouped by the subsystem or pathway that their identifiers have in BiGG, VMH, KEGG or MetaCyc, so a group may be only a fragment of its pathway.

1. Isoleucine Transaminase, EC 2.6.1.42
   L-isoleucine + 2-Oxoglutarate <=> 3-methyl-2-oxopentanoate + L-glutamate  (cytosol)
   Genes: LCK_RS05215
   Rhea 24804; KEGG R02199; MetaNetX MNXR96228

2. Leucine Transaminase, EC 2.6.1.42, 2.6.1.6, 2.6.1.67
   2-Oxoglutarate + L-leucine <=> 4-methyl-2-oxopentanoate + L-glutamate  (cytosol)
   Genes: LCK_RS05215
   Rhea 18324; KEGG R01090; MetaNetX MNXR96229

3. Valine Transaminase, EC 2.6.1.42, 2.6.1.6
   L-valine + 2-Oxoglutarate <=> 3-methyl-2-oxobutanoate + L-glutamate  (cytosol)
   Genes: LCK_RS05215
   KEGG R01214; MetaNetX MNXR96230

4. 3-methyl-2-oxobutanoate synthase, EC 2.3.3.13, 4.1.3.12
   3-Carboxy-3-hydroxy-4-methylpentanoate + CoA + H+ <=> 3-methyl-2-oxobutanoate + Acetyl-CoA + H2O  (cytosol)
   Genes: LCK_RS07625
   MetaNetX MNXR3135

5. 3-isopropylmalate dehydrogenase (EC 1.1.1.85)
   3-Carboxy-2-hydroxy-4-methylpentanoate + NAD+ <=> 3-Carboxy-4-methyl-2-oxopentanoate + H+ + NADH  (cytosol)
   Genes: LCK_RS07620
   MetaNetX MNXR3132

6. 3-isopropylmalate dehydratase, EC 4.2.1.33
   3-Carboxy-2-hydroxy-4-methylpentanoate <=> 2-Isopropylmaleate + H2O  (cytosol)
   Genes: LCK_RS07610 or LCK_RS07615 or (LCK_RS07610 and LCK_RS07615)
   MetaNetX MNXR3134

7. 2-isopropylmalate hydratase, EC 4.2.1.33
   2-Isopropylmaleate + H2O <=> 3-Carboxy-3-hydroxy-4-methylpentanoate  (cytosol)
   Genes: LCK_RS07610 or LCK_RS07615 or (LCK_RS07615 and LCK_RS07610)
   MetaNetX MNXR3133

8. Lipoamide synthase, EC 1.2.4.1
   S-Acetyldihydrolipoamide + Thiamine diphosphate => lipoamide + Hydroxy ethyl Thiamin diphosphate  (cytosol)
   Genes: LCK_RS02240 and unknown gene
   MetaNetX MNXR79609

Genes: LCK_RS07625, LCK_RS05215, LCK_RS07620, LCK_RS07610, LCK_RS07615, LCK_RS02240